pyruvate fermentation to (R)-acetoin II in Enterococcus faecalis
Subsystem of KB1 (AGStecher/OMM12-Resource), a genome-scale metabolic model of Enterococcus faecalis. It holds 7 reactions and 4 genes.

reaction | equation | compartment | EC | gene rule | PMID
rxn00003_c0: pyruvate:pyruvate acetaldehydetransferase (decarboxylating) | H+ + 2 Pyruvate -> CO2 + ALCTT | cytosol | 2.2.1.6, 4.1.3.18 | QQR11942_1 | -
rxn02185_c0: 2-Acetolactate pyruvate-lyase (carboxylating) | ALCTT + TPP <-> Pyruvate + 2-Hydroxyethyl-ThPP | cytosol | 2.2.1.6, 4.1.3.18 | QQR11942_1 | -
rxn00011_c0: pyruvate:thiamin diphosphate acetaldehydetransferase (decarboxylating) | H+ + Pyruvate + TPP -> CO2 + 2-Hydroxyethyl-ThPP | cytosol | 2.2.1.6, 4.1.3.18 | QQR11942_1 and QQR12054_1 and (QQR12055_1 or QQR12272_1) | -
rxn03194_c0: (S)-2-Aceto-2-hydroxybutanoate pyruvate-lyase (carboxylating) | 2-Hydroxyethyl-ThPP + 2-Oxobutyrate <-> TPP + 2-Aceto-2-hydroxybutanoate | cytosol | 2.2.1.6, 4.1.3.18 | QQR11942_1 | -
rxn15491_c0: (S)-2-Acetolactate pyruvate-lyase (carboxylating) | TPP + (2S)-2-hydroxy-2-methyl-3-oxobutanoate <-> Pyruvate + 2-Hydroxyethyl-ThPP | cytosol | 2.2.1.6, 4.1.3.18 | QQR11942_1 | -
rxn08043_c0: pyruvate:2-oxobutanoate acetaldehydetransferase (decarboxylating) | H+ + Pyruvate + 2-Oxobutyrate -> CO2 + 2-Aceto-2-hydroxybutanoate | cytosol | 2.2.1.6, 4.1.3.18 | QQR11942_1 | -
rxn15021_c0: pyruvate:pyruvate acetaldehydetransferase (decarboxylating) | H+ + 2 Pyruvate -> CO2 + (2S)-2-hydroxy-2-methyl-3-oxobutanoate | cytosol | 2.2.1.6, 4.1.3.18 | QQR11942_1 | -